One subsystem of A3R06 (sirno/niche_expansion_data), a genome-scale metabolic model of an organism or community that the file does not name: 27 reactions and 19 genes.
The model file names no subsystems; reactions are grouped by the subsystem or pathway that their identifiers have in BiGG, VMH, KEGG or MetaCyc, so a group may be only a fragment of its pathway.

reaction | equation | compartment | EC | gene rule | PMID
KDO(2)-lipid IV A transport via ABC system (periplasm to extracellular) | ATP [cytosol] + H2O [cytosol] + KDO(2)-lipid IV(A) [periplasm] => ADP [cytosol] + H+ [cytosol] + Phosphate [cytosol] + KDO(2)-lipid IV(A) [extracellular space] | several | - | SEED_fig_6666666_289160_peg_4221 or (SEED_fig_6666666_289160_peg_2036 and SEED_fig_6666666_289160_peg_4221) or (SEED_fig_6666666_289160_peg_2037 and SEED_fig_6666666_289160_peg_4221 and SEED_fig_6666666_289160_peg_4222) | -
3-deoxy -D-manno-octulosonic -acid 8-phosphate synthase | D-Arabinose 5-phosphate + H2O + Phosphoenolpyruvate => 3-Deoxy-D-manno-octulosonate 8-phosphate + Phosphate | cytosol | 2.5.1.55 | SEED_fig_6666666_289160_peg_138 or SEED_fig_6666666_289160_peg_2456 | -
3-deoxy-manno-octulosonate-8-phosphatase | H2O + 3-Deoxy-D-manno-octulosonate 8-phosphate => 3-Deoxy-D-manno-2-octulosonate + Phosphate | cytosol | 3.1.3.45 | SEED_fig_6666666_289160_peg_1010 | -
3-deoxy-manno-octulosonate cytidylyltransferase | CTP + 3-Deoxy-D-manno-2-octulosonate => CMP-3-deoxy-D-manno-octulosonate + Diphosphate | cytosol | 2.7.7.38 | SEED_fig_6666666_289160_peg_4212 | -
3-deoxy-D-manno-octulosonic acid transferase | CMP-3-deoxy-D-manno-octulosonate + 2,3,2'3'-Tetrakis(beta-hydroxymyristoyl)-D-glucosaminyl-1,6-beta-D-glucosamine 1,4'-bisphosphate => CMP + H+ + KDO-lipid IV(A) | cytosol | 2.4.99.12 | SEED_fig_6666666_289160_peg_344 | -
3-deoxy-D-manno-octulosonic acid transferase | CMP-3-deoxy-D-manno-octulosonate + KDO-lipid IV(A) => CMP + H+ + KDO(2)-lipid IV(A) | cytosol | 2.4.99.13 | SEED_fig_6666666_289160_peg_344 | -
Endotoxin Synthesis (lauroyl transferase) | Dodecanoyl-ACP (n-C12:0ACP) + KDO(2)-lipid IV(A) => Acyl carrier protein + KDO(2)-lipid IV(A) with laurate | cytosol | 2.3.1.241 | SEED_fig_6666666_289160_peg_1971 | -
UDP-N-acetylglucosamine acyltransferase | (R)-3-Hydroxytetradecanoyl-[acyl-carrier protein] + UDP-N-acetyl-D-glucosamine <=> Acyl carrier protein + UDP-3-O-(3-hydroxytetradecanoyl)-N-acetylglucosamine | cytosol | 2.3.1.129 | SEED_fig_6666666_289160_peg_1577 or SEED_fig_6666666_289160_peg_1924 | -
UDP-3-O-acetylglucosamine deacetylase | H2O + UDP-3-O-(3-hydroxytetradecanoyl)-N-acetylglucosamine => Acetate + UDP-3-O-(3-hydroxytetradecanoyl)-D-glucosamine | cytosol | 3.5.1.108 | SEED_fig_6666666_289160_peg_185 | -
UDP-3-O-(3-hydroxymyristoyl)glucosamine acyltransferase | (R)-3-Hydroxytetradecanoyl-[acyl-carrier protein] + UDP-3-O-(3-hydroxytetradecanoyl)-D-glucosamine => Acyl carrier protein + H+ + UDP-2,3-bis(3-hydroxytetradecanoyl)glucosamine | cytosol | 2.3.1.191 | SEED_fig_6666666_289160_peg_1717 | -
Lipid A disaccaride synthase | 2,3-Bis(3-hydroxytetradecanoyl)-beta-D-glucosaminyl 1-phosphate + UDP-2,3-bis(3-hydroxytetradecanoyl)glucosamine => H+ + Lipid A Disaccharide + UDP | cytosol | 2.4.1.182 | SEED_fig_6666666_289160_peg_1579 | -
Tetraacyldisaccharide 4'kinase | ATP + Lipid A Disaccharide => ADP + H+ + 2,3,2'3'-Tetrakis(beta-hydroxymyristoyl)-D-glucosaminyl-1,6-beta-D-glucosamine 1,4'-bisphosphate | cytosol | 2.7.1.130 | SEED_fig_6666666_289160_peg_3756 | -
UDP-sugar hydrolase | H2O + UDP-2,3-bis(3-hydroxytetradecanoyl)glucosamine => 2 H+ + 2,3-Bis(3-hydroxytetradecanoyl)-beta-D-glucosaminyl 1-phosphate + UMP | cytosol | 3.6.1.54 | - | -
Endotoxin Synthesis (myristoyl transferase) | KDO(2)-lipid IV(A) with laurate + Myristoyl-ACP (n-C14:0ACP) => Acyl carrier protein + KDO(2)-lipid (A) | cytosol | 2.3.1.243 | - | -
Lipid A transport via ABC system (periplasm) | ATP [cytosol] + H2O [cytosol] + KDO(2)-lipid (A) [cytosol] => ADP [cytosol] + H+ [cytosol] + Phosphate [cytosol] + KDO(2)-lipid (A) [periplasm] | several | - | SEED_fig_6666666_289160_peg_1107 or SEED_fig_6666666_289160_peg_4247 | -
Lipid A transport via ABC system (periplasm to extracellular) | ATP [cytosol] + H2O [cytosol] + KDO(2)-lipid (A) [periplasm] => ADP [cytosol] + H+ [cytosol] + Phosphate [cytosol] + KDO(2)-lipid (A) [extracellular space] | several | - | SEED_fig_6666666_289160_peg_4221 or (SEED_fig_6666666_289160_peg_2036 and SEED_fig_6666666_289160_peg_4221) or (SEED_fig_6666666_289160_peg_2037 and SEED_fig_6666666_289160_peg_4221 and SEED_fig_6666666_289160_peg_4222) | -
Phosphoethanolamine transferase (c-C16:1) | KDO(2)-lipid (A) + Phosphatidylethanolamine (dihexadec-9enoyl, n-C16:1) => 1,2-Diacyl-sn-glycerol (dihexadec-9-enoyl, n-C16:1) + Phosphoethanolamine KDO(2)-lipid (A) | periplasm | - | SEED_fig_6666666_289160_peg_232 | -
Phosphoethanolamine lipid A transport via ABC system (periplasm to extracellular) | ATP [cytosol] + H2O [cytosol] + Phosphoethanolamine KDO(2)-lipid (A) [periplasm] => ADP [cytosol] + H+ [cytosol] + Phosphate [cytosol] + Phosphoethanolamine KDO(2)-lipid (A) [extracellular space] | several | - | SEED_fig_6666666_289160_peg_4221 or (SEED_fig_6666666_289160_peg_2036 and SEED_fig_6666666_289160_peg_4221) | -
Phosphoethanolamine transferase (c-C16:1) | KDO(2)-lipid (A) + Phosphatidylethanolamine (dioctadec-11-enoyl, n-C18:1) => 1,2-Diacyl-sn-glycerol (dioctadec-11-enoyl, n-C18:1) + Phosphoethanolamine KDO(2)-lipid (A) | periplasm | - | SEED_fig_6666666_289160_peg_232 | -
Endotoxin Synthesis (palmitoleoyl ACP) | Cis-hexadec-9-enoyl-[acyl-carrier protein] (n-C16:1) + KDO(2)-lipid IV(A) => Acyl carrier protein + KDO(2)-lipid IV(A) with palmitoleoyl | cytosol | - | - | -
Endotoxin Synthesis (myristoyl transferase) | KDO(2)-lipid IV(A) with palmitoleoyl + Myristoyl-ACP (n-C14:0ACP) => Acyl carrier protein + Cold adapted KDO(2)-lipid (A) | cytosol | - | - | -
Lipid (cold) A transport via ABC system (periplasm) | ATP [cytosol] + H2O [cytosol] + Cold adapted KDO(2)-lipid (A) [cytosol] => ADP [cytosol] + H+ [cytosol] + Phosphate [cytosol] + Cold adapted KDO(2)-lipid (A) [periplasm] | several | - | SEED_fig_6666666_289160_peg_4247 | -
Cold lipid A transport via ABC system (periplasm to extracellular) | ATP [cytosol] + H2O [cytosol] + Cold adapted KDO(2)-lipid (A) [periplasm] => ADP [cytosol] + H+ [cytosol] + Phosphate [cytosol] + Cold adapted KDO(2)-lipid (A) [extracellular space] | several | - | SEED_fig_6666666_289160_peg_4221 or (SEED_fig_6666666_289160_peg_2036 and SEED_fig_6666666_289160_peg_4221) | -
Galactosyltransferase LPS O antigen biosynthesis | Undecaprenyl phosphate + UDPgalactose => UMP + Undecaprenyl-diphosphate-galactose | cytosol | - | - | -
Rhamnosyl transferase LPS O antigen biosynthesis | DTDP-L-rhamnose + Undecaprenyl-diphosphate-galactose => DTDP + H+ + Undecaprenyl-diphosphate-galactose-rhamnose | cytosol | - | - | -
Mannosyl transferase LPS O antigen biosynthesis | GDP-D-mannose + Undecaprenyl-diphosphate-galactose-rhamnose => GDP + H+ + Undecaprenyl-diphosphate-galactose-rhamnose-mannose | cytosol | - | - | -
Abequosyl transferase LPS O antigen biosynthesis | Undecaprenyl-diphosphate-galactose-rhamnose-mannose + CDP-abequose => CDP + H+ + Undecaprenyl diphosphate galactose-rhamnose-mannose-abequose | cytosol | - | - | -

Subsystem: Lipopolysaccharide Biosynthesis / Recycling